Galactose metabolism in Verminephrobacter eiseniae (strain EF01-2)
Subsystem of Path2Models BMID000000141883, a genome-scale metabolic model of Verminephrobacter eiseniae (strain EF01-2). It holds 14 reactions and 21 genes.
The model assigns no subsystems; reactions are grouped by the KEGG pathway of their KEGG reaction, so a group may be only a fragment of its pathway. Arrows are two-way because the pipeline did not curate directions.

reaction | equation | compartment | EC | gene rule | PMID
ATP:alpha-D-glucose 6-phosphotransferase | H(+) + alpha-D-glucose 6-phosphate(2-) + ADP ⇌ ATP + alpha-D-glucose | intracellular | 2.7.1.1, 2.7.1.2 | glk [Veis_1783] | -
alpha-D-Glucose 6-phosphate phosphohydrolase | H2O + alpha-D-glucose 6-phosphate(2-) ⇌ phosphate + alpha-D-glucose | intracellular | 3.1.3.9 | glk [Veis_1783] | -
UTP:alpha-D-glucose-1-phosphate uridylyltransferase | H(+) + diphosphate(3-) + UDP-D-glucose(2-) ⇌ H(+) + UTP (3-) + alpha-D-glucose 1-phosphate(2-) | intracellular | 2.7.7.9 | galU [Veis_1034] or MetaCyc_GHY5_1044_MONOMER | -
alpha-D-Glucose 1-phosphate 1,6-phosphomutase | alpha-D-glucose 6-phosphate(2-) ⇌ alpha-D-glucose 1-phosphate(2-) | intracellular | 5.4.2.10, 5.4.2.2, 5.4.2.5, 5.4.2.6, 5.4.2.8 | MetaCyc_GHY5_2587_MONOMER | -
UDP-glucose:alpha-D-galactose-1-phosphate uridylyltransferase | alpha-D-galactose 1-phosphate(2-) + UDP-D-glucose(2-) ⇌ alpha-D-glucose 1-phosphate(2-) + UDP-alpha-D-galactose | intracellular | 2.7.7.12 | - | -
UDP-D-galactopyranose furanomutase | UDP-alpha-D-galactose ⇌ UDP-alpha-D-galactofuranose | intracellular | 5.4.99.9 | - | -
UDP-glucose 4-epimerase | UDP-D-glucose(2-) ⇌ UDP-alpha-D-galactose | intracellular | 5.1.3.2 | - | -
Protein-N(pai)-phosphohistidine:sugar N(pai)-phosphotransferase | 2 H(+) + galactitol 1-phosphate + Protein histidine ⇌ galactitol + Protein N(pi)-phospho-L-histidine | intracellular | 2.7.1.69 | VEIS_RS10835 [Veis_2221] or VEIS_RS10840 [Veis_2222] or VEIS_RS10845 [Veis_2223] | -
D-tagatose 1,6-bisphosphate D-glyceraldehyde-3-phosphate-lyase (glycerone-phosphate-forming) | D-tagatose 1,6-bisphosphate ⇌ D-glyceraldehyde 3-phosphate + glycerone phosphate | intracellular | 4.1.2.40 | VEIS_RS03900 [Veis_0798] or VEIS_RS05835 [Veis_1192] or VEIS_RS12655 [Veis_2597] or MetaCyc_GHY5_800_MONOMER or MetaCyc_GHY5_2625_MONOMER | -
2-dehydro-3-deoxy-D-galactonate-6-phosphate D-glyceraldehyde-3-phosphate-lyase (pyruvate-forming) | pyruvate + D-glyceraldehyde 3-phosphate ⇌ 6-phosphonato-2-dehydro-3-deoxy-D-galactate(3-) | intracellular | 4.1.2.21 | VEIS_RS14170 [Veis_2909] or VEIS_RS18275 [Veis_3773] or MetaCyc_GHY5_3819_MONOMER | -
ATP:2-dehydro-3-deoxy-galactonokinase | H(+) + ADP + 6-phosphonato-2-dehydro-3-deoxy-D-galactate(3-) ⇌ 2-dehydro-3-deoxy-D-galactonate + ATP | intracellular | 2.7.1.58 | VEIS_RS18300 [Veis_3778] or MetaCyc_GHY5_3824_MONOMER | -
D-Galactonate hydro-lyase | D-galactonate ⇌ 2-dehydro-3-deoxy-D-galactonate + H2O | intracellular | 4.2.1.6 | dgoD [Veis_3772] or MetaCyc_GHY5_3818_MONOMER | -
ATP:D-tagatose-6-phosphate 1-phosphotransferase | H(+) + D-tagatose 1,6-bisphosphate + ADP ⇌ ATP + D-tagatofuranose 6-phosphate(2-) | intracellular | 2.7.1.11, 2.7.1.144, 2.7.1.145, 2.7.1.56 | MetaCyc_GHY5_1203_MONOMER | -
N-acetyl-D-galactosamine 6-phosphate amidohydrolase | H2O + N-acetyl-D-galactosamine 6-phosphate ⇌ acetate + D-galactosamine 6-phosphate | intracellular | 3.5.1.25 | MetaCyc_GHY5_1406_MONOMER | -